A KEGG organism pathway
Organism: Microbulbifer sp. YPW1 (Prokaryotes > Bacteria > other Gammaproteobacteria > Microbulbifer)
The steps and any description are KEGG's general ones. This genome's genes are matched to them by orthology.
Only part of this genome's gene assignments is listed here.

[Reaction sequence 1 (genes listed for only part of it)]
Step 1: D-Glyceraldehyde 3-phosphate + Pyruvate <=> 1-Deoxy-D-xylulose 5-phosphate. Pyruvate + D-Glyceraldehyde 3-phosphate <=> 1-Deoxy-D-xylulose 5-phosphate + CO2 (R05636, EC 2.2.1.7). Catalysed by 1-deoxy-D-xylulose-5-phosphate synthase: dxs (HUW35_09640).
Step 2: 1-Deoxy-D-xylulose 5-phosphate => 2-C-Methyl-D-erythritol 4-phosphate. Reaction R05688.
Step 3: 2-C-Methyl-D-erythritol 4-phosphate => 4-(Cytidine 5'-diphospho)-2-C-methyl-D-erythritol. Reaction R05633.
Step 4: 4-(Cytidine 5'-diphospho)-2-C-methyl-D-erythritol => 2-Phospho-4-(cytidine 5'-diphospho)-2-C-methyl-D-erythritol. 4-(Cytidine 5'-diphospho)-2-C-methyl-D-erythritol + ATP <=> 2-Phospho-4-(cytidine 5'-diphospho)-2-C-methyl-D-erythritol + ADP (R05634, EC 2.7.1.148). Catalysed by 4-diphosphocytidyl-2-C-methyl-D-erythritol kinase: ispE (HUW35_11110).
Step 5: 2-Phospho-4-(cytidine 5'-diphospho)-2-C-methyl-D-erythritol => 2-C-Methyl-D-erythritol 2,4-cyclodiphosphate. 2-Phospho-4-(cytidine 5'-diphospho)-2-C-methyl-D-erythritol <=> 2-C-Methyl-D-erythritol 2,4-cyclodiphosphate + CMP (R05637, EC 4.6.1.12). Catalysed by 2-C-methyl-D-erythritol 2,4-cyclodiphosphate synthase: ispF (HUW35_13310).
Step 6: 2-C-Methyl-D-erythritol 2,4-cyclodiphosphate => 1-Hydroxy-2-methyl-2-butenyl 4-diphosphate. 2-C-Methyl-D-erythritol 2,4-cyclodiphosphate + 2 Reduced ferredoxin <=> 1-Hydroxy-2-methyl-2-butenyl 4-diphosphate + H2O + 2 Oxidized ferredoxin (R08689, EC 1.17.7.1). Catalysed by (E)-4-hydroxy-3-methylbut-2-enyl-diphosphate synthase: ispG (HUW35_00885). Alternatively: 1-Hydroxy-2-methyl-2-butenyl 4-diphosphate + H2O + Oxidized flavodoxin <=> 2-C-Methyl-D-erythritol 2,4-cyclodiphosphate + Reduced flavodoxin (R10859, EC 1.17.7.3). Catalysed by (E)-4-hydroxy-3-methylbut-2-enyl-diphosphate synthase: ispG.
Step 7: 1-Hydroxy-2-methyl-2-butenyl 4-diphosphate => Isopentenyl diphosphate. 1-Hydroxy-2-methyl-2-butenyl 4-diphosphate + 2 Reduced ferredoxin + 2 H+ <=> Isopentenyl diphosphate + 2 Oxidized ferredoxin + H2O (R05884, EC 1.17.7.4). Catalysed by 4-hydroxy-3-methylbut-2-en-1-yl diphosphate reductase: ispH (HUW35_10270).
Step 8: Isopentenyl diphosphate <=> Dimethylallyl diphosphate. Reaction R01123.

[Reaction sequence 2 (genes listed for only part of it)]
Step 1: Dimethylallyl diphosphate + Isopentenyl diphosphate => Geranyl diphosphate. Dimethylallyl diphosphate + Isopentenyl diphosphate <=> Diphosphate + Geranyl diphosphate (R01658, EC 2.5.1.1). Catalysed by farnesyl diphosphate synthase: HUW35_09700.
Step 2: Geranyl diphosphate + Isopentenyl diphosphate => trans,trans-Farnesyl diphosphate. Geranyl diphosphate + Isopentenyl diphosphate <=> Diphosphate + trans,trans-Farnesyl diphosphate (R02003, EC 2.5.1.10). Catalysed by farnesyl diphosphate synthase: HUW35_09700.
Step 3: trans,trans-Farnesyl diphosphate + Isopentenyl diphosphate => Geranylgeranyl diphosphate. Reaction R02061.

[Further reactions]
  Acetyl-CoA <=> Acetoacetyl-CoA. 2 Acetyl-CoA <=> CoA + Acetoacetyl-CoA (R00238, EC 2.3.1.9). Catalysed by acetyl-CoA C-acetyltransferase: HUW35_01120.
  1-Hydroxy-2-methyl-2-butenyl 4-diphosphate => Dimethylallyl diphosphate. Dimethylallyl diphosphate + 2 Oxidized ferredoxin + H2O <=> 1-Hydroxy-2-methyl-2-butenyl 4-diphosphate + 2 Reduced ferredoxin + 2 H+ (R08210, EC 1.17.7.4). Catalysed by 4-hydroxy-3-methylbut-2-en-1-yl diphosphate reductase: ispH.
  trans,trans-Farnesyl diphosphate => di-trans,poly-cis-Undecaprenyl diphosphate. trans,trans-Farnesyl diphosphate + 8 Isopentenyl diphosphate <=> di-trans,poly-cis-Undecaprenyl diphosphate + 8 Diphosphate (R06447, EC 2.5.1.31). Catalysed by undecaprenyl diphosphate synthase: uppS (HUW35_18145).
  trans,trans-Farnesyl diphosphate => all-trans-Octaprenyl diphosphate. trans,trans-Farnesyl diphosphate + 5 Isopentenyl diphosphate <=> all-trans-Octaprenyl diphosphate + 5 Diphosphate (R09248, EC 2.5.1.90). Catalysed by octaprenyl-diphosphate synthase: ispB (HUW35_10195).

Name of this pathway: Terpenoid backbone biosynthesis - Microbulbifer sp. YPW1
KEGG pathway micy00900
Class: Metabolism > Metabolism of terpenoids and polyketides
